One subsystem of Generic genome-scale metabolic model of Homo sapiens (saracardoso/Metabolic_Models), a genome-scale metabolic model of Homo sapiens: 38 reactions and 9 genes.

reaction | equation | compartment | EC | gene rule | PMID
Acyl Coenzyme A Oxidase | hexacosenoyl-CoA + O2 -> H2O2 + trans,cis-2,17-hexacosadienoyl-CoA | peroxisome | 1.3.3.6 | ACOX3 or ACOX1 | -
Enoyl Coenzyme A Hydratase | H2O + trans,cis-2,17-hexacosadienoyl-CoA -> 3(S)-hydroxy-hexacosenoyl-CoA | peroxisome | 4.2.1.17 | HADHA and EHHADH and ECI1 and ECI2 | -
3-Hydroxyacyl Coenzyme A Dehydrogenase | 3(S)-hydroxy-hexacosenoyl-CoA + NAD+ -> 3-oxo-hexacosenoyl-CoA + H+ + NADH | peroxisome | 1.1.1.35, 1.1.1.211 | ACAA1 and EHHADH and HSD17B4 | -
Acetyl Coenzyme A C-Acyltransferase | 3-oxo-hexacosenoyl-CoA + CoA -> (15Z)-tetracosenoyl-CoA + acetyl-CoA | peroxisome | 2.3.1.16 | ACAA1 and MYO5B | -
Acyl Coenzyme A Oxidase | (15Z)-tetracosenoyl-CoA + O2 -> H2O2 + trans,cis-2,15-tetracosadienoyl-CoA | peroxisome | 1.3.3.6 | ACOX3 or ACOX1 | -
Enoyl Coenzyme A Hydratase | H2O + trans,cis-2,15-tetracosadienoyl-CoA -> 3(S)-hydroxy-cis-15-tetracosaenoyl-CoA | peroxisome | 4.2.1.17 | HADHA and EHHADH and ECI1 and ECI2 | -
3-Hydroxyacyl Coenzyme A Dehydrogenase | 3(S)-hydroxy-cis-15-tetracosaenoyl-CoA + NAD+ -> 3-oxo-cis-15-tetracosaenoyl-CoA + H+ + NADH | peroxisome | 1.1.1.35, 1.1.1.211 | ACAA1 and EHHADH and HSD17B4 | -
Acetyl Coenzyme A C-Acyltransferase | 3-oxo-cis-15-tetracosaenoyl-CoA + CoA -> (13Z)-docosenoyl-CoA + acetyl-CoA | peroxisome | 2.3.1.16 | ACAA1 and MYO5B | -
Acyl Coenzyme A Oxidase | (13Z)-docosenoyl-CoA + O2 -> H2O2 + trans,cis-2,13-docosadienoyl-CoA | peroxisome | 1.3.3.6 | ACOX3 or ACOX1 | -
Enoyl Coenzyme A Hydratase | H2O + trans,cis-2,13-docosadienoyl-CoA -> 3(S)-hydroxy-13-cis-docosenoyl-CoA | peroxisome | 4.2.1.17 | HADHA and EHHADH and ECI1 and ECI2 | -
3-Hydroxyacyl Coenzyme A Dehydrogenase | 3(S)-hydroxy-13-cis-docosenoyl-CoA + NAD+ -> 3-oxo-13cis-docosenoyl-CoA + H+ + NADH | peroxisome | 1.1.1.35, 1.1.1.211 | ACAA1 and EHHADH and HSD17B4 | -
Acetyl Coenzyme A C-Acyltransferase | 3-oxo-13cis-docosenoyl-CoA + CoA -> (11Z)-eicosenoyl-CoA + acetyl-CoA | peroxisome | 2.3.1.16 | ACAA1 and MYO5B | -
Acyl Coenzyme A Oxidase | (11Z)-eicosenoyl-CoA + O2 -> H2O2 + trans,cis-2,11-eicosadienoyl-CoA | peroxisome | 1.3.3.6 | ACOX3 or ACOX1 | -
Enoyl Coenzyme A Hydratase | H2O + trans,cis-2,11-eicosadienoyl-CoA -> 3(S)-hydroxy-11-cis-eicosenoyl-CoA | peroxisome | 4.2.1.17 | HADHA and EHHADH and ECI1 and ECI2 | -
3-Hydroxyacyl Coenzyme A Dehydrogenase | 3(S)-hydroxy-11-cis-eicosenoyl-CoA + NAD+ -> 3-oxo-11-cis-eicosenoyl-CoA + H+ + NADH | peroxisome | 1.1.1.35, 1.1.1.211 | ACAA1 and EHHADH and HSD17B4 | -
Acetyl Coenzyme A C-Acyltransferase | 3-oxo-11-cis-eicosenoyl-CoA + CoA -> acetyl-CoA + oleoyl-CoA | peroxisome | 2.3.1.16 | ACAA1 and MYO5B | -
Acyl Coenzyme A Oxidase | O2 + oleoyl-CoA -> H2O2 + trans,cis-octadeca-2,9-dienoyl-CoA | peroxisome | 1.3.3.6 | ACOX3 or ACOX1 | -
Enoyl Coenzyme A Hydratase | H2O + trans,cis-octadeca-2,9-dienoyl-CoA -> (S)-3-hydroxyoleyleoyl-CoA | peroxisome | 4.2.1.17 | HADHA and EHHADH and ECI1 and ECI2 | -
3-Hydroxyacyl Coenzyme A Dehydrogenase | (S)-3-hydroxyoleyleoyl-CoA + NAD+ -> 3-oxooleoyl-CoA + H+ + NADH | peroxisome | 1.1.1.35, 1.1.1.211 | ACAA1 and EHHADH and HSD17B4 | -
Acetyl Coenzyme A C-Acyltransferase | 3-oxooleoyl-CoA + CoA -> 7-hexadecenoyl-CoA + acetyl-CoA | peroxisome | 2.3.1.16 | ACAA1 and MYO5B | -
Acyl Coenzyme A Oxidase | 7-hexadecenoyl-CoA + O2 -> H2O2 + trans,cis-hexadeca-2,7-dienoyl-CoA | peroxisome | 1.3.3.6 | ACOX3 or ACOX1 | 1047780, 8973539, 11135616
Enoyl Coenzyme A Hydratase | H2O + trans,cis-hexadeca-2,7-dienoyl-CoA -> (S)-3-hydroxy-7-hexadecenoyl-CoA | peroxisome | 4.2.1.17 | HADHA and EHHADH and ECI1 and ECI2 | 9920399, 10407780, 9568246, 7923814
3-Hydroxyacyl Coenzyme A Dehydrogenase | (S)-3-hydroxy-7-hexadecenoyl-CoA + NAD+ -> 3-oxo-7-hexadecenoyl-CoA + H+ + NADH | peroxisome | 1.1.1.35, 1.1.1.211 | ACAA1 and EHHADH and HSD17B4 | 7923814, 8319713, 11427448, 9920399
Acetyl Coenzyme A C-Acyltransferase | 3-oxo-7-hexadecenoyl-CoA + CoA -> 5-tetradecenoyl-CoA + acetyl-CoA | peroxisome | 2.3.1.16 | ACAA1 and MYO5B | 7923814, 9920399, 9568246
Acyl Coenzyme A Oxidase | 5-tetradecenoyl-CoA + O2 -> H2O2 + trans,cis-myristo-2,5-dienoyl-CoA | peroxisome | 1.3.3.6 | ACOX3 or ACOX1 | 1047780, 8973539, 11135616
Enoyl Coenzyme A Hydratase | H2O + trans,cis-myristo-2,5-dienoyl-CoA -> cis-(3S)-hydroxytetradec-5-enoyl-CoA | peroxisome | 4.2.1.17 | HADHA and EHHADH and ECI1 and ECI2 | 9568246, 7923814, 9920399, 10407780
3-Hydroxyacyl Coenzyme A Dehydrogenase | cis-(3S)-hydroxytetradec-5-enoyl-CoA + NAD+ -> 3-oxomyrist-5-enoyl-CoA + H+ + NADH | peroxisome | 1.1.1.35, 1.1.1.211 | ACAA1 and EHHADH and HSD17B4 | 8319713, 11427448, 9920399, 7923814
Acetyl Coenzyme A C-Acyltransferase | 3-oxomyrist-5-enoyl-CoA + CoA -> (3Z)-dodecenoyl-CoA + acetyl-CoA | peroxisome | 2.3.1.16 | ACAA1 and MYO5B | 9920399, 9568246, 7923814
HMR_3355 | (2E)-dodecenoyl-CoA <-> (3Z)-dodecenoyl-CoA | peroxisome | 5.3.3.8 | HADHA and EHHADH and ECI1 and ECI2 | 8486162
HMR_3364 | O2 + palmitoleoyl-CoA -> H2O2 + trans,cis-hexadeca-2,9-dienoyl-CoA | peroxisome | 1.3.3.6 | ACOX3 or ACOX1 | 1047780, 8973539, 11135616
HMR_3365 | H2O + trans,cis-hexadeca-2,9-dienoyl-CoA -> (S)-3-hydroxypalmitoleoyl-CoA | peroxisome | 4.2.1.17 | HADHA and EHHADH and ECI1 and ECI2 | 9920399, 10407780, 9568246, 7923814
HMR_3367 | (S)-3-hydroxypalmitoleoyl-CoA + NAD+ -> 3-oxopalmitoleoyl-CoA + H+ + NADH | peroxisome | 1.1.1.35, 1.1.1.211 | ACAA1 and EHHADH and HSD17B4 | 7923814, 8319713, 11427448, 9920399
HMR_3368 | 3-oxopalmitoleoyl-CoA + CoA -> (7Z)-tetradecenoyl-CoA + acetyl-CoA | peroxisome | 2.3.1.16 | ACAA1 and MYO5B | 7923814, 9920399, 9568246
HMR_3369 | (7Z)-tetradecenoyl-CoA + O2 -> H2O2 + trans,cis-myristo-2,7-dienoyl-CoA | peroxisome | 1.3.3.6 | ACOX3 or ACOX1 | 1047780, 8973539, 11135616
HMR_3370 | H2O + trans,cis-myristo-2,7-dienoyl-CoA -> cis-(3S)-hydroxytetradec-7-enoyl-CoA | peroxisome | 4.2.1.17 | HADHA and EHHADH and ECI1 and ECI2 | 9568246, 7923814, 9920399, 10407780
HMR_3372 | cis-(3S)-hydroxytetradec-7-enoyl-CoA + NAD+ -> 3-oxomyrist-7-enoyl-CoA + H+ + NADH | peroxisome | 1.1.1.35, 1.1.1.211 | ACAA1 and EHHADH and HSD17B4 | 8319713, 11427448, 9920399, 7923814
HMR_3373 | 3-oxomyrist-7-enoyl-CoA + CoA -> (5Z)-dodecenoyl-CoA + acetyl-CoA | peroxisome | 2.3.1.16 | ACAA1 and MYO5B | 9920399, 9568246, 7923814
HMR_3375 | (2E)-dodecenoyl-CoA <-> (5Z)-dodecenoyl-CoA | peroxisome | 5.3.3.8 | HADHA and EHHADH and ECI1 and ECI2 | -

Subsystem: Beta oxidation of unsaturated fatty acids (n-9) (peroxisomal)